One subsystem of 1287308.0 (lanl/friendlyNets), a genome-scale metabolic model of Mesorhizobium sp. LSHC440B00: 12 reactions and 20 genes.
The model file names no subsystems; reactions are grouped by the subsystem or pathway that their identifiers have in BiGG, VMH, KEGG or MetaCyc, so a group may be only a fragment of its pathway.

reaction | equation | compartment | EC | gene rule | PMID
(S)-Lactaldehyde:NADP+ oxidoreductase | L-Lactaldehyde + NADP <=> NADPH + H+ + 2-Oxopropanal | cytosol | 1.1.1.283, 1.2.1.49 | ESX29608.1 | -
(R)-Lactaldehyde:NAD+ oxidoreductase | D-Lactaldehyde + NAD <=> NADH + H+ + 2-Oxopropanal | cytosol | 1.1.1.21, 1.1.1.78, 1.1.1.79 | ESX28391.1 or ESX28391.1 | -
(R)-S-Lactoylglutathione methylglyoxal-lyase (isomerizing) | (R)-S-Lactoylglutathione <=> GSH + 2-Oxopropanal | cytosol | 4.4.1.5 | ESX31326.1 or ESX26331.1 or ESX31828.1 | -
(S)-lactaldehyde:NAD+ oxidoreductase | H2O + NAD + L-Lactaldehyde <=> NADH + 2 H+ + L-Lactate | cytosol | 1.2.1.-, 1.2.1.21, 1.2.1.22 | ESX30608.1 or ESX32081.1 or ESX28299.1 | -
(S)-Lactate:ferricytochrome-c 2-oxidoreductase | 2 Cytochrome c3+ + L-Lactate <=> Pyruvate + 2 H+ + 2 Cytochrome c2+ | cytosol | 1.1.2.3 | ESX21225.1 or ESX29244.1 or ESX32189.1 | -
(R)-Lactate:ferricytochrome-c 2-oxidoreductase | 2 Cytochrome c3+ + D-Lactate <=> 2 Cytochrome c2+ + Pyruvate + 2 H+ | cytosol | 1.1.2.4 | ESX32749.1 | -
ATP:pyruvate,phosphate phosphotransferase | ATP + Phosphate + Pyruvate => PPi + AMP + Phosphoenolpyruvate + 2 H+ | cytosol | 2.7.9.1 | ESX26927.1 | -
Acetyl phosphate phosphohydrolase | Acetylphosphate + H2O => Phosphate + Acetate + H+ | cytosol | 3.6.1.7 | ESX27062.1 | -
(R)-S-Lactoylglutathione hydrolase | (R)-S-Lactoylglutathione + H2O => GSH + H+ + D-Lactate | cytosol | 3.1.2.6 | ESX31521.1 or ESX32355.1 or ESX22722.1 | -
acetyl-CoA:glyoxylate C-acetyltransferase (thioester-hydrolysing, carboxymethyl-forming) | H2O + Acetyl-CoA + Glyoxalate => CoA + H+ + L-Malate | cytosol | 2.3.3.9, 4.1.3.2 | ESX30210.1 | -
(S)-malate:NAD+ oxidoreductase (decarboxylating) | NAD + L-Malate => NADH + CO2 + Pyruvate | cytosol | 1.1.1.38, 1.1.1.39 | ESX24757.1 | -
(S)-Malate:NADP+ oxidoreductase(oxaloacetate-decarboxylating) | NADP + L-Malate => NADPH + CO2 + Pyruvate | cytosol | 1.1.1.40 | ESX28520.1 | -

Subsystem: Pyruvate metabolism